Biosynthesis of cofactors - Panicum virgatum (switchgrass) (part 1 of 2)
KEGG pathway pvir01240
Organism: Panicum virgatum (switchgrass) (Eukaryotes > Plants > Monocots > Grass family)
Derived from the reference map by orthology, which does not show that the pathway is active here.
Class: Pathway map

Heme biosynthesis, plants and bacteria, glutamate => heme (module M00121, complete in this genome)
1) L-Glutamate => L-Glutamyl-tRNA(Glu). tRNA(Glu) + L-Glutamate + ATP <=> L-Glutamyl-tRNA(Glu) + Diphosphate + AMP (R05578, EC 6.1.1.17). Catalysed by glutamyl-tRNA synthetase: 120640833, 120654468, 120683143, 120702602, 120709708.
2) L-Glutamyl-tRNA(Glu) => (S)-4-Amino-5-oxopentanoate. L-Glutamyl-tRNA(Glu) + NADPH + H+ <=> (S)-4-Amino-5-oxopentanoate + tRNA(Glu) + NADP+ (R04109, EC 1.2.1.70). Catalysed by glutamyl-tRNA reductase: 120650600, 120687870.
3) (S)-4-Amino-5-oxopentanoate => 5-Aminolevulinate. 5-Aminolevulinate <=> (S)-4-Amino-5-oxopentanoate (R02272, EC 5.4.3.8). Catalysed by glutamate-1-semialdehyde 2,1-aminomutase: 120665081, 120698284.
4) 5-Aminolevulinate => Porphobilinogen. 2 5-Aminolevulinate <=> Porphobilinogen + 2 H2O (R00036, EC 4.2.1.24). Catalysed by porphobilinogen synthase: 120668728, 120704415.
5) Porphobilinogen => Hydroxymethylbilane. 4 Porphobilinogen + H2O <=> Hydroxymethylbilane + 4 Ammonia (R00084, EC 2.5.1.61). Catalysed by hydroxymethylbilane synthase: 120654762, 120663874.
6) Hydroxymethylbilane => Uroporphyrinogen III. Hydroxymethylbilane <=> Uroporphyrinogen III + H2O (R03165, EC 4.2.1.75). Catalysed by uroporphyrinogen-III synthase: 120642509, 120647061, 120691032.
7) Uroporphyrinogen III => Coproporphyrinogen III. Uroporphyrinogen III <=> Coproporphyrinogen III + 4 CO2 (R03197, EC 4.1.1.37). Catalysed by uroporphyrinogen decarboxylase: 120652437, 120673431, 120692711, 120707461.
8) Coproporphyrinogen III => Protoporphyrinogen IX. Coproporphyrinogen III + Oxygen <=> Protoporphyrinogen IX + 2 CO2 + 2 H2O (R03220, EC 1.3.3.3). Catalysed by coproporphyrinogen III oxidase: 120641735, 120679101, 120681925, 120711773.
9) Protoporphyrinogen IX => Protoporphyrin. Protoporphyrinogen IX + 3 Oxygen <=> Protoporphyrin + 3 Hydrogen peroxide (R03222, EC 1.3.3.4). Catalysed by protoporphyrinogen/coproporphyrinogen III oxidase: 120673534, 120682329, 120706607.
10) Protoporphyrin => Heme. Protoporphyrin + Fe2+ <=> Heme + 2 H+ (R00310, EC 4.98.1.1). Catalysed by protoporphyrin/coproporphyrin ferrochelatase: 120656088, 120660269, 120674723, 120704950.

Phylloquinone biosynthesis, chorismate (+ phytyl-PP) => phylloquinol (module M00932, complete in this genome)
1) Chorismate <=> Isochorismate (R01717, EC 5.4.4.2). Catalysed by menaquinone-specific isochorismate synthase: 120660464, 120677508; isochorismate synthase / 2-succinyl-5-enolpyruvyl-6-hydroxy-3-cyclohexene-1-carboxylate synthase / 2-succinyl-6-hydroxy-2,4-cyclohexadiene-1-carboxylate synthase / o-succinylbenzoate synthase: 120656211, 120706507.
2) Isochorismate => 2-Succinyl-5-enolpyruvyl-6-hydroxy-3-cyclohexene-1-carboxylate. Isochorismate + 2-Oxoglutarate <=> 2-Succinyl-5-enolpyruvyl-6-hydroxy-3-cyclohexene-1-carboxylate + CO2 (R08165, EC 2.2.1.9). Catalysed by isochorismate synthase / 2-succinyl-5-enolpyruvyl-6-hydroxy-3-cyclohexene-1-carboxylate synthase / 2-succinyl-6-hydroxy-2,4-cyclohexadiene-1-carboxylate synthase / o-succinylbenzoate synthase: 120656211, 120706507.
3) 2-Succinyl-5-enolpyruvyl-6-hydroxy-3-cyclohexene-1-carboxylate => (1R,6R)-6-Hydroxy-2-succinylcyclohexa-2,4-diene-1-carboxylate. 2-Succinyl-5-enolpyruvyl-6-hydroxy-3-cyclohexene-1-carboxylate <=> (1R,6R)-6-Hydroxy-2-succinylcyclohexa-2,4-diene-1-carboxylate + Pyruvate (R08166, EC 4.2.99.20). Catalysed by isochorismate synthase / 2-succinyl-5-enolpyruvyl-6-hydroxy-3-cyclohexene-1-carboxylate synthase / 2-succinyl-6-hydroxy-2,4-cyclohexadiene-1-carboxylate synthase / o-succinylbenzoate synthase: 120656211, 120706507.
4) (1R,6R)-6-Hydroxy-2-succinylcyclohexa-2,4-diene-1-carboxylate => 2-Succinylbenzoate. 2-Succinylbenzoate + H2O <=> (1R,6R)-6-Hydroxy-2-succinylcyclohexa-2,4-diene-1-carboxylate (R04031, EC 4.2.1.113). Catalysed by isochorismate synthase / 2-succinyl-5-enolpyruvyl-6-hydroxy-3-cyclohexene-1-carboxylate synthase / 2-succinyl-6-hydroxy-2,4-cyclohexadiene-1-carboxylate synthase / o-succinylbenzoate synthase: 120656211, 120706507.
5) 2-Succinylbenzoate => 2-Succinylbenzoyl-CoA. ATP + 2-Succinylbenzoate + CoA <=> AMP + Diphosphate + 2-Succinylbenzoyl-CoA (R04030, EC 6.2.1.26). Catalysed by o-succinylbenzoate---CoA ligase: 120677631, 120711314.
6) 2-Succinylbenzoyl-CoA => 1,4-Dihydroxy-2-naphthoyl-CoA. 2-Succinylbenzoyl-CoA <=> 1,4-Dihydroxy-2-naphthoyl-CoA + H2O (R07263, EC 4.1.3.36). Catalysed by naphthoate synthase: 120675207, 120710075.
7) 1,4-Dihydroxy-2-naphthoyl-CoA => 1,4-Dihydroxy-2-naphthoate. 1,4-Dihydroxy-2-naphthoyl-CoA + H2O <=> 1,4-Dihydroxy-2-naphthoate + CoA (R07262, EC 3.1.2.28). Catalysed by 1,4-dihydroxy-2-naphthoyl-CoA hydrolase: 120648289, 120650132, 120664197, 120667158, 120690363, 120690364, 120697385, 120700271, 120701206.
8) 1,4-Dihydroxy-2-naphthoate => 2-Carboxy-1,4-naphthoquinone. Reaction R12254. No gene is listed for this step.
9) 2-Carboxy-1,4-naphthoquinone + Phytyl diphosphate => 2-Phytyl-1,4-naphthoquinone. Phytyl diphosphate + 2-Carboxy-1,4-naphthoquinone <=> 2-Phytyl-1,4-naphthoquinone + Diphosphate + CO2 (R12255, EC 2.5.1.130). Catalysed by 2-carboxy-1,4-naphthoquinone phytyltransferase: 120647037, 120690447.
10) 2-Phytyl-1,4-naphthoquinone => Demethylphylloquinol. 2-Phytyl-1,4-naphthoquinone + NADPH + H+ <=> Demethylphylloquinol + NADP+ (R11061, EC 1.6.5.12). Catalysed by demethylphylloquinone reductase: 120669531, 120703183.
11) Demethylphylloquinol => Phylloquinol. Demethylphylloquinol + S-Adenosyl-L-methionine <=> Phylloquinol + S-Adenosyl-L-homocysteine (R04994, EC 2.1.1.329). Catalysed by demethylphylloquinol methyltransferase: 120642531, 120681463.

Riboflavin biosynthesis, plants and bacteria, GTP => riboflavin/FMN/FAD (module M00125, complete in this genome)
1) GTP => 2,5-Diamino-6-(5-phospho-D-ribosylamino)pyrimidin-4(3H)-one. GTP + 4 H2O <=> Formate + 2,5-Diamino-6-(5-phospho-D-ribosylamino)pyrimidin-4(3H)-one + 2 Orthophosphate (R00425, EC 3.5.4.25). Catalysed by 3,4-dihydroxy 2-butanone 4-phosphate synthase / GTP cyclohydrolase II: 120656161, 120665241, 120678806, 120698444, 120705993, 120712680, 120712682.
2) 2,5-Diamino-6-(5-phospho-D-ribosylamino)pyrimidin-4(3H)-one => 5-Amino-6-(5'-phosphoribosylamino)uracil. 2,5-Diamino-6-(5-phospho-D-ribosylamino)pyrimidin-4(3H)-one + H2O <=> 5-Amino-6-(5'-phosphoribosylamino)uracil + Ammonia (R03459, EC 3.5.4.26). Catalysed by diaminohydroxyphosphoribosylaminopyrimidine deaminase / 5-amino-6-(5-phosphoribosylamino)uracil reductase: 120655710, 120691946, 120701484.
3) 5-Amino-6-(5'-phosphoribosylamino)uracil => 5-Amino-6-(5'-phospho-D-ribitylamino)uracil. 5-Amino-6-(5'-phospho-D-ribitylamino)uracil + NADP+ <=> 5-Amino-6-(5'-phosphoribosylamino)uracil + NADPH + H+ (R03458, EC 1.1.1.193). Catalysed by diaminohydroxyphosphoribosylaminopyrimidine deaminase / 5-amino-6-(5-phosphoribosylamino)uracil reductase: 120655710, 120691946, 120701484.
4) 5-Amino-6-(5'-phospho-D-ribitylamino)uracil => 5-Amino-6-(1-D-ribitylamino)uracil. 5-Amino-6-(5'-phospho-D-ribitylamino)uracil + H2O <=> 5-Amino-6-(1-D-ribitylamino)uracil + Orthophosphate (R07280, EC 3.1.3.104). Catalysed by FMN hydrolase / 5-amino-6-(5-phospho-D-ribitylamino)uracil phosphatase: 120644270, 120685268; 5-amino-6-(5-phospho-D-ribitylamino)uracil phosphatase: 120642753, 120660015, 120671549, 120681545.
5) New starting compound: D-Ribulose 5-phosphate => L-3,4-Dihydroxybutan-2-one 4-phosphate. D-Ribulose 5-phosphate <=> L-3,4-Dihydroxybutan-2-one 4-phosphate + Formate (R07281, EC 4.1.99.12). Catalysed by 3,4-dihydroxy 2-butanone 4-phosphate synthase / GTP cyclohydrolase II: 120656161, 120665241, 120678806, 120698444, 120705993, 120712680, 120712682.
6) 5-Amino-6-(1-D-ribitylamino)uracil + L-3,4-Dihydroxybutan-2-one 4-phosphate => 6,7-Dimethyl-8-(D-ribityl)lumazine. 5-Amino-6-(1-D-ribitylamino)uracil + L-3,4-Dihydroxybutan-2-one 4-phosphate <=> 6,7-Dimethyl-8-(D-ribityl)lumazine + 2 H2O + Orthophosphate (R04457, EC 2.5.1.78). Catalysed by 6,7-dimethyl-8-ribityllumazine synthase: 120642545, 120683056, 120699767.
7) 6,7-Dimethyl-8-(D-ribityl)lumazine => Riboflavin. 2 6,7-Dimethyl-8-(D-ribityl)lumazine <=> Riboflavin + 5-Amino-6-(1-D-ribitylamino)uracil (R00066, EC 2.5.1.9). Catalysed by riboflavin synthase: 120666393, 120699686.
8) Riboflavin => FMN. ATP + Riboflavin <=> ADP + FMN (R00549, EC 2.7.1.26). Catalysed by riboflavin kinase / FMN hydrolase: 120650849, 120672012, 120691722.
9) FMN => FAD. ATP + FMN <=> Diphosphate + FAD (R00161, EC 2.7.7.2). Catalysed by FAD synthetase: 120674575, 120701996, 120709700; FAD synthetase: 120649425, 120691436.

Ascorbate biosynthesis, plants, fructose-6P => ascorbate (module M00114, complete in this genome)
1) D-Fructose 6-phosphate => D-Mannose 6-phosphate. D-Mannose 6-phosphate <=> D-Fructose 6-phosphate (R00772, EC 5.3.1.8). Catalysed by mannose-6-phosphate isomerase: 120643124, 120644847, 120673261, 120685316, 120706128, 120713292.
2) D-Mannose 6-phosphate <=> D-Mannose 1-phosphate (R01818, EC 5.4.2.8). Catalysed by phosphomannomutase: 120642148, 120648990, 120691494.
3) D-Mannose 1-phosphate => GDP-mannose. GTP + D-Mannose 1-phosphate <=> Diphosphate + GDP-mannose (R00885, EC 2.7.7.13). Catalysed by mannose-1-phosphate guanylyltransferase: 120646915, 120652881, 120673100, 120690748, 120691121, 120708647.
4) GDP-mannose <=> GDP-L-galactose (R00889, EC 5.1.3.18). Catalysed by GDP-D-mannose 3', 5'-epimerase: 120644778, 120651043, 120678581, 120685784, 120690158, 120711419.
5) GDP-L-galactose => beta-L-Galactose 1-phosphate. GDP-L-galactose + D-Mannose 1-phosphate <=> beta-L-Galactose 1-phosphate + GDP-mannose (R07678, EC 2.7.7.69). Catalysed by GDP-L-galactose phosphorylase: 120666608, 120666912, 120675751, 120696906, 120700116.
6) beta-L-Galactose 1-phosphate => L-Galactose. beta-L-Galactose 1-phosphate + H2O <=> L-Galactose + Orthophosphate (R07674, EC 3.1.3.93). Catalysed by inositol-phosphate phosphatase / L-galactose 1-phosphate phosphatase: 120650449, 120691757.
7) L-Galactose => L-Galactono-1,4-lactone. L-Galactose + NAD+ <=> L-Galactono-1,4-lactone + NADH + H+ (R07675, EC 1.1.1.316). Catalysed by L-galactose dehydrogenase: 120666191, 120699475.
8) L-Galactono-1,4-lactone => Ascorbate. L-Galactono-1,4-lactone + 2 Ferricytochrome c <=> Ascorbate + 2 Ferrocytochrome c + 2 H+ (R00640, EC 1.3.2.3). Catalysed by L-galactono-1,4-lactone dehydrogenase: 120643526, 120684672.

Tetrahydrofolate biosynthesis, GTP => THF (module M00126, complete in this genome)
1) GTP => Formamidopyrimidine nucleoside triphosphate. GTP + H2O <=> Formamidopyrimidine nucleoside triphosphate (R00428, EC 3.5.4.16). Catalysed by GTP cyclohydrolase IA: 120642074, 120681988.
2) Formamidopyrimidine nucleoside triphosphate => 2,5-Diaminopyrimidine nucleoside triphosphate. Formamidopyrimidine nucleoside triphosphate + H2O <=> 2,5-Diaminopyrimidine nucleoside triphosphate + Formate (R05046, EC 3.5.4.16). Catalysed by GTP cyclohydrolase IA: 120642074, 120681988.
3) 2,5-Diaminopyrimidine nucleoside triphosphate <=> 2,5-Diamino-6-(5'-triphosphoryl-3',4'-trihydroxy-2'-oxopentyl)-amino-4-oxopyrimidine (R05048, EC 3.5.4.16). Catalysed by GTP cyclohydrolase IA: 120642074, 120681988.
4) 2,5-Diamino-6-(5'-triphosphoryl-3',4'-trihydroxy-2'-oxopentyl)-amino-4-oxopyrimidine => 7,8-Dihydroneopterin 3'-triphosphate. 7,8-Dihydroneopterin 3'-triphosphate + H2O <=> 2,5-Diamino-6-(5'-triphosphoryl-3',4'-trihydroxy-2'-oxopentyl)-amino-4-oxopyrimidine (R04639, EC 3.5.4.16). Catalysed by GTP cyclohydrolase IA: 120642074, 120681988.
5) 7,8-Dihydroneopterin 3'-triphosphate => Dihydroneopterin phosphate. Reaction R04638. No gene is listed for this step.
6) Dihydroneopterin phosphate => 7,8-Dihydroneopterin. Reaction R04621. No gene is listed for this step.
Alternative to steps 5-6: 7,8-Dihydroneopterin 3'-triphosphate => 7,8-Dihydroneopterin. 7,8-Dihydroneopterin 3'-triphosphate + 3 H2O <=> 7,8-Dihydroneopterin + 3 Orthophosphate (R04620, EC 3.1.3.1). Catalysed by alkaline phosphatase D: 120656269, 120706937.
7) 7,8-Dihydroneopterin => 6-(Hydroxymethyl)-7,8-dihydropterin. 7,8-Dihydroneopterin <=> Glycolaldehyde + 6-(Hydroxymethyl)-7,8-dihydropterin (R03504, EC 4.1.2.25). Catalysed by 7,8-dihydroneopterin aldolase/epimerase/oxygenase: 120658425, 120678392, 120687102, 120713818.
8) 6-(Hydroxymethyl)-7,8-dihydropterin => 6-Hydroxymethyl-7,8-dihydropterin diphosphate. ATP + 6-(Hydroxymethyl)-7,8-dihydropterin <=> AMP + 6-Hydroxymethyl-7,8-dihydropterin diphosphate (R03503, EC 2.7.6.3). Catalysed by 2-amino-4-hydroxy-6-hydroxymethyldihydropteridine diphosphokinase / dihydropteroate synthase: 120673770, 120694498, 120694499.
9) From the product of step 7: 6-(Hydroxymethyl)-7,8-dihydropterin => Dihydropteroate. 6-(Hydroxymethyl)-7,8-dihydropterin + 4-Aminobenzoate <=> Dihydropteroate + H2O (R03066, EC 2.5.1.15). Catalysed by 2-amino-4-hydroxy-6-hydroxymethyldihydropteridine diphosphokinase / dihydropteroate synthase: 120673770, 120694498, 120694499.
10) From the product of step 8: 6-Hydroxymethyl-7,8-dihydropterin diphosphate => Dihydropteroate. 6-Hydroxymethyl-7,8-dihydropterin diphosphate + 4-Aminobenzoate <=> Diphosphate + Dihydropteroate (R03067, EC 2.5.1.15). Catalysed by 2-amino-4-hydroxy-6-hydroxymethyldihydropteridine diphosphokinase / dihydropteroate synthase: 120673770, 120694498, 120694499.
11) Dihydropteroate => Dihydrofolate. ATP + Dihydropteroate + L-Glutamate <=> ADP + Orthophosphate + Dihydrofolate (R02237, EC 6.3.2.12, 6.3.2.17). Catalysed by folylpolyglutamate synthase: 120647596, 120650592, 120688030, 120688833; dihydrofolate synthase: 120658521, 120694175.
12) Dihydrofolate <=> Tetrahydrofolate. Tetrahydrofolate + NAD+ <=> Dihydrofolate + NADH + H+ (R00936, EC 1.5.1.3). Catalysed by dihydrofolate reductase / thymidylate synthase: 120644352, 120670599, 120685347. Alternatively: Tetrahydrofolate + NADP+ <=> Dihydrofolate + NADPH + H+ (R00939, EC 1.5.1.3). Catalysed by dihydrofolate reductase / thymidylate synthase: 120644352, 120670599, 120685347.

Tocopherol/tocotorienol biosynthesis, homogentisate + phytyl/geranylgeranyl-PP => tocopherol/tocotorienol (module M00112, complete in this genome)
1) Phytyl diphosphate + Homogentisate => 2-Methyl-6-phytylquinol. Phytyl diphosphate + Homogentisate <=> 2-Methyl-6-phytylquinol + Diphosphate + CO2 (R07500, EC 2.5.1.115). Catalysed by homogentisate phytyltransferase / homogentisate geranylgeranyltransferase: 120669429, 120670931, 120671478, 120702243, 120704939.
2) 2-Methyl-6-phytylquinol => 2,3-Dimethyl-5-phytylquinol. 2-Methyl-6-phytylquinol + S-Adenosyl-L-methionine <=> 2,3-Dimethyl-5-phytylquinol + S-Adenosyl-L-homocysteine (R07501, EC 2.1.1.295). Catalysed by MPBQ/MSBQ methyltransferase: 120666941, 120684537, 120684538, 120685323, 120686264, 120700139.
3) 2,3-Dimethyl-5-phytylquinol <=> gamma-Tocopherol (R07502, EC 5.5.1.24). Catalysed by tocopherol cyclase: 120655379, 120697746.
4) gamma-Tocopherol => alpha-Tocopherol. S-Adenosyl-L-methionine + gamma-Tocopherol <=> S-Adenosyl-L-homocysteine + alpha-Tocopherol (R07236, EC 2.1.1.95). Catalysed by tocopherol O-methyltransferase: 120656021.
5) From the product of step 1: 2-Methyl-6-phytylquinol <=> delta-Tocopherol (R07503, EC 5.5.1.24). Catalysed by tocopherol cyclase: 120655379, 120697746.
6) delta-Tocopherol => beta-Tocopherol. delta-Tocopherol + S-Adenosyl-L-methionine <=> beta-Tocopherol + S-Adenosyl-L-homocysteine (R07504, EC 2.1.1.95). Catalysed by tocopherol O-methyltransferase: 120656021.
7) From the substrate of step 1: Geranylgeranyl diphosphate + Homogentisate => 6-Geranylgeranyl-2-methylbenzene-1,4-diol. Geranylgeranyl diphosphate + Homogentisate <=> Diphosphate + 6-Geranylgeranyl-2-methylbenzene-1,4-diol + CO2 (R10708, EC 2.5.1.116). Catalysed by homogentisate phytyltransferase / homogentisate geranylgeranyltransferase: 120669429, 120670931, 120671478, 120702243, 120704939.
8) 6-Geranylgeranyl-2-methylbenzene-1,4-diol => 6-Geranylgeranyl-2,3-dimethylbenzene-1,4-diol. S-Adenosyl-L-methionine + 6-Geranylgeranyl-2-methylbenzene-1,4-diol <=> S-Adenosyl-L-homocysteine + 6-Geranylgeranyl-2,3-dimethylbenzene-1,4-diol (R10710, EC 2.1.1.295). Catalysed by MPBQ/MSBQ methyltransferase: 120666941, 120684537, 120684538, 120685323, 120686264, 120700139.
9) 6-Geranylgeranyl-2,3-dimethylbenzene-1,4-diol => gamma-Tocotrienol. gamma-Tocotrienol <=> 6-Geranylgeranyl-2,3-dimethylbenzene-1,4-diol (R10624, EC 5.5.1.24). Catalysed by tocopherol cyclase: 120655379, 120697746.
10) gamma-Tocotrienol => alpha-Tocotrienol. S-Adenosyl-L-methionine + gamma-Tocotrienol <=> S-Adenosyl-L-homocysteine + alpha-Tocotrienol (R10491, EC 2.1.1.95). Catalysed by tocopherol O-methyltransferase: 120656021.
11) From the product of step 7: 6-Geranylgeranyl-2-methylbenzene-1,4-diol => delta-Tocotrienol. delta-Tocotrienol <=> 6-Geranylgeranyl-2-methylbenzene-1,4-diol (R10623, EC 5.5.1.24). Catalysed by tocopherol cyclase: 120655379, 120697746.
12) delta-Tocotrienol => beta-Tocotrienol. S-Adenosyl-L-methionine + delta-Tocotrienol <=> S-Adenosyl-L-homocysteine + beta-Tocotrienol (R10492, EC 2.1.1.95). Catalysed by tocopherol O-methyltransferase: 120656021.

Thiamine biosynthesis, plants, AIR (+ NAD+) => TMP/thiamine/TPP (module M00897, complete in this genome)
1) Glycine + NAD+ => ADP-5-ethyl-4-methylthiazole-2-carboxylate. NAD+ + Glycine + [Protein]-L-cysteine <=> ADP-5-ethyl-4-methylthiazole-2-carboxylate + Nicotinamide + [Protein]-dehydroalanine + 3 H2O (R10685, EC 2.4.2.60). Catalysed by cysteine-dependent adenosine diphosphate thiazole synthase: 120671321, 120704075.
2) ADP-5-ethyl-4-methylthiazole-2-carboxylate => 2-(2-Carboxy-4-methylthiazol-5-yl)ethyl phosphate. Reaction R10711. No gene is listed for this step.
3) New starting compound: Aminoimidazole ribotide => 4-Amino-2-methyl-5-(phosphooxymethyl)pyrimidine. Aminoimidazole ribotide + S-Adenosyl-L-methionine <=> 4-Amino-2-methyl-5-(phosphooxymethyl)pyrimidine + 5'-Deoxyadenosine + L-Methionine + Formate + CO (R03472, EC 4.1.99.17). Catalysed by phosphomethylpyrimidine synthase: 120648344, 120690201.
4) 4-Amino-2-methyl-5-(phosphooxymethyl)pyrimidine => 4-Amino-5-hydroxymethyl-2-methylpyrimidine diphosphate. ATP + 4-Amino-2-methyl-5-(phosphooxymethyl)pyrimidine <=> ADP + 4-Amino-5-hydroxymethyl-2-methylpyrimidine diphosphate (R04509, EC 2.7.4.7). Catalysed by hydroxymethylpyrimidine kinase / phosphomethylpyrimidine kinase / thiamine-phosphate diphosphorylase: 120666616, 120696913.
5) 4-Amino-5-hydroxymethyl-2-methylpyrimidine diphosphate + 2-(2-Carboxy-4-methylthiazol-5-yl)ethyl phosphate => Thiamin monophosphate. 4-Amino-5-hydroxymethyl-2-methylpyrimidine diphosphate + 2-(2-Carboxy-4-methylthiazol-5-yl)ethyl phosphate <=> Thiamin monophosphate + Diphosphate + CO2 (R10712, EC 2.5.1.3). Catalysed by hydroxymethylpyrimidine kinase / phosphomethylpyrimidine kinase / thiamine-phosphate diphosphorylase: 120666616, 120696913.
6) Thiamin monophosphate => Thiamine. Thiamin monophosphate + H2O <=> Thiamine + Orthophosphate (R02135, EC 3.1.3.100). Catalysed by thiamine phosphate phosphatase / amino-HMP aminohydrolase: 120677427, 120713148.
7) Thiamine => Thiamin diphosphate. ATP + Thiamine <=> AMP + Thiamin diphosphate (R00619, EC 2.7.6.2). Catalysed by thiamine pyrophosphokinase: 120665719, 120672362, 120698932, 120706878, 120709168.

Pyrimidine ribonucleotide biosynthesis, UMP => UDP/UTP,CDP/CTP (module M00052, complete in this genome)
1) UMP <=> UDP. ATP + UMP <=> ADP + UDP (R00158, EC 2.7.4.14, 2.7.4.22). Catalysed by uridylate kinase: 120702583; UMP-CMP kinase: 120639565, 120643873, 120657370, 120662417, 120670647, 120682345, 120697264, 120704026.
2) UDP <=> UTP. ATP + UDP <=> ADP + UTP (R00156, EC 2.7.4.6). Catalysed by nucleoside-diphosphate kinase: 120650174, 120651644, 120661373, 120661380, 120664396, 120666414, 120688155, 120688388, 120699725, 120700411.
3) UTP => CTP. ATP + UTP + Ammonia <=> ADP + Orthophosphate + CTP (R00571, EC 6.3.4.2). Catalysed by CTP synthase: 120664570, 120666458, 120673067, 120673188, 120697780, 120699768, 120707417, 120710023. Alternatively: ATP + UTP + L-Glutamine + H2O <=> ADP + Orthophosphate + CTP + L-Glutamate (R00573, EC 6.3.4.2). Catalysed by CTP synthase: 120664570, 120666458, 120673067, 120673188, 120697780, 120699768, 120707417, 120710023.
4) CTP <=> CDP. ATP + CDP <=> ADP + CTP (R00570, EC 2.7.4.6). Catalysed by nucleoside-diphosphate kinase: 120650174, 120651644, 120661373, 120661380, 120664396, 120666414, 120688155, 120688388, 120699725, 120700411.

NAD biosynthesis, aspartate => quinolinate => NAD (module M00115, complete in this genome)
1) L-Aspartate => Iminoaspartate. L-Aspartate + Oxygen <=> Iminoaspartate + Hydrogen peroxide (R00481, EC 1.4.3.16). Catalysed by L-aspartate oxidase: 120640934, 120654585.
2) Iminoaspartate => Quinolinate. Quinolinate + 2 H2O + Orthophosphate <=> Iminoaspartate + Glycerone phosphate (R04292, EC 2.5.1.72). Catalysed by quinolinate synthase: 120666040, 120699279.
3) Quinolinate => Nicotinate D-ribonucleotide. Nicotinate D-ribonucleotide + Diphosphate + CO2 <=> Quinolinate + 5-Phospho-alpha-D-ribose 1-diphosphate (R03348, EC 2.4.2.19). Catalysed by nicotinate-nucleotide pyrophosphorylase (carboxylating): 120658363, 120686350.
4) Nicotinate D-ribonucleotide => Deamino-NAD+. ATP + Nicotinate D-ribonucleotide <=> Diphosphate + Deamino-NAD+ (R03005, EC 2.7.7.1, 2.7.7.18). Catalysed by nicotinamide mononucleotide adenylyltransferase: 120646154, 120657588, 120660969, 120681910.
5) Deamino-NAD+ => NAD+. ATP + Deamino-NAD+ + L-Glutamine + H2O <=> AMP + Diphosphate + NAD+ + L-Glutamate (R00257, EC 6.3.5.1). Catalysed by NAD+ synthase (glutamine-hydrolysing): 120658100, 120669080.

Coenzyme A biosynthesis, pantothenate => CoA (module M00120, complete in this genome)
1) Pantothenate => D-4'-Phosphopantothenate. ATP + Pantothenate <=> ADP + D-4'-Phosphopantothenate (R03018, EC 2.7.1.33). Catalysed by type II pantothenate kinase: 120669913, 120704605, 120711752.
2) D-4'-Phosphopantothenate => (R)-4'-Phosphopantothenoyl-L-cysteine. ATP + D-4'-Phosphopantothenate + L-Cysteine <=> AMP + Diphosphate + (R)-4'-Phosphopantothenoyl-L-cysteine (R04230, EC 6.3.2.51). Catalysed by phosphopantothenate---cysteine ligase (ATP): 120656183, 120679321, 120706162, 120711563.
3) (R)-4'-Phosphopantothenoyl-L-cysteine => Pantetheine 4'-phosphate. (R)-4'-Phosphopantothenoyl-L-cysteine <=> Pantetheine 4'-phosphate + CO2 (R03269, EC 4.1.1.36). Catalysed by phosphopantothenoylcysteine decarboxylase: 120670019, 120676353, 120702920, 120705697.
4) Pantetheine 4'-phosphate => Dephospho-CoA. ATP + Pantetheine 4'-phosphate <=> Diphosphate + Dephospho-CoA (R03035, EC 2.7.7.3). Catalysed by pantetheine-phosphate adenylyltransferase: 120654582, 120659503, 120663752.
5) Dephospho-CoA => CoA. ATP + Dephospho-CoA <=> ADP + CoA (R00130, EC 2.7.1.24). Catalysed by dephospho-CoA kinase: 120672507, 120706890, 120706897, 120706898.

Biotin biosynthesis, pimeloyl-ACP/CoA => biotin (module M00123, complete in this genome)
1) Pimeloyl-[acyl-carrier protein] => 8-Amino-7-oxononanoate. Pimeloyl-[acyl-carrier protein] + L-Alanine <=> 8-Amino-7-oxononanoate + Acyl-carrier protein + CO2 (R10124, EC 2.3.1.47). Catalysed by 8-amino-7-oxononanoate synthase: 120651400, 120651683, 120688189, 120691673.
2) New starting compound: Pimeloyl-CoA => 8-Amino-7-oxononanoate. Pimeloyl-CoA + L-Alanine <=> 8-Amino-7-oxononanoate + CoA + CO2 (R03210, EC 2.3.1.47). Catalysed by 8-amino-7-oxononanoate synthase: 120651400, 120651683, 120688189, 120691673.
3) 8-Amino-7-oxononanoate => 7,8-Diaminononanoate. S-Adenosyl-L-methionine + 8-Amino-7-oxononanoate <=> S-Adenosyl-4-methylthio-2-oxobutanoate + 7,8-Diaminononanoate (R03231, EC 2.6.1.62). Catalysed by bifunctional dethiobiotin synthetase / spermidine---8-amino-7-oxononanoate transaminase: 120678685, 120711920.
4) 7,8-Diaminononanoate => Dethiobiotin. ATP + 7,8-Diaminononanoate + CO2 <=> ADP + Orthophosphate + Dethiobiotin (R03182, EC 6.3.3.3). Catalysed by bifunctional dethiobiotin synthetase / spermidine---8-amino-7-oxononanoate transaminase: 120678685, 120711920.
5) Dethiobiotin => Biotin. Dethiobiotin + Sulfur donor + 2 S-Adenosyl-L-methionine + 2 e- + 2 H+ <=> Biotin + 2 L-Methionine + 2 5'-Deoxyadenosine (R01078, EC 2.8.1.6). Catalysed by biotin synthase: 120669605, 120701997, 120713049.

Molybdenum cofactor biosynthesis, GTP => molybdenum cofactor (module M00880, complete in this genome)
1) GTP => (8S)-3',8-Cyclo-7,8-dihydroguanosine 5'-triphosphate. GTP + S-Adenosyl-L-methionine + Reduced acceptor <=> (8S)-3',8-Cyclo-7,8-dihydroguanosine 5'-triphosphate + 5'-Deoxyadenosine + L-Methionine + Acceptor (R09394, EC 4.1.99.22). Catalysed by GTP 3',8-cyclase: 120678509, 120712059.
2) (8S)-3',8-Cyclo-7,8-dihydroguanosine 5'-triphosphate => Precursor Z. (8S)-3',8-Cyclo-7,8-dihydroguanosine 5'-triphosphate + H2O <=> Precursor Z + Diphosphate (R11372, EC 4.6.1.17). Catalysed by cyclic pyranopterin monophosphate synthase: 120642303, 120683503.
3) Precursor Z => Molybdopterin. Precursor Z + 2 Thiocarboxy-[sulfur-carrier protein] <=> Molybdopterin + 2 Sulfur-carrier protein (R09395, EC 2.8.1.12). Catalysed by molybdopterin synthase catalytic subunit: 120646579, 120654628.
4) Molybdopterin => Adenylated molybdopterin. ATP + Molybdopterin <=> Diphosphate + Adenylated molybdopterin (R09726, EC 2.7.7.75). Catalysed by gephyrin: 120642067, 120682232.
5) Adenylated molybdopterin => Molybdoenzyme molybdenum cofactor. Adenylated molybdopterin + Molybdate <=> Molybdoenzyme molybdenum cofactor + AMP + H2O (R09735, EC 2.10.1.1). Catalysed by gephyrin: 120642067, 120682232.

Adenine ribonucleotide biosynthesis, IMP => ADP,ATP (module M00049, complete in this genome)
1) IMP => N6-(1,2-Dicarboxyethyl)-AMP. GTP + IMP + L-Aspartate <=> GDP + Orthophosphate + N6-(1,2-Dicarboxyethyl)-AMP (R01135, EC 6.3.4.4). Catalysed by adenylosuccinate synthase: 120643563, 120650089, 120685755, 120691859.
2) N6-(1,2-Dicarboxyethyl)-AMP => AMP. N6-(1,2-Dicarboxyethyl)-AMP <=> Fumarate + AMP (R01083, EC 4.3.2.2). Catalysed by adenylosuccinate lyase: 120652581, 120689811.
